One subsystem of Flavobacterium_sp__A33_bc77__testmultiplegenomes_RAST_fbamodel_SEED_model (TheMEMOLab/SalmonMicrobialGenomeAtlas_SMGA), a genome-scale metabolic model of Flavobacterium sp.: 15 reactions and 23 genes.
The model file names no subsystems; reactions are grouped by the subsystem or pathway that their identifiers have in BiGG, VMH, KEGG or MetaCyc, so a group may be only a fragment of its pathway.

1. 5 6 7 8 tetrahydrobiopterin NAD plus oxidoreductase, EC 1.5.1.34, 1.6.99.7
   NADH + H+ + Dihydrobiopterin ⇌ NAD + Tetrahydrobiopterin  (cytosol_0)
   Genes: Flavobacterium_sp._A33_bc77__testmultiplegenomes.RAST.CDS.84 or Flavobacterium_sp._A33_bc77__testmultiplegenomes.RAST.CDS.287 or Flavobacterium_sp._A33_bc77__testmultiplegenomes.RAST.CDS.747 or Flavobacterium_sp._A33_bc77__testmultiplegenomes.RAST.CDS.1218 or Flavobacterium_sp._A33_bc77__testmultiplegenomes.RAST.CDS.1186

2. 5 6 7 8 tetrahydrobiopterin NADP plus oxidoreductase, EC 1.5.1.34
   NADPH + H+ + Dihydrobiopterin ⇌ NADP + Tetrahydrobiopterin  (cytosol_0)
   Genes: Flavobacterium_sp._A33_bc77__testmultiplegenomes.RAST.CDS.747 or Flavobacterium_sp._A33_bc77__testmultiplegenomes.RAST.CDS.287 or Flavobacterium_sp._A33_bc77__testmultiplegenomes.RAST.CDS.84 or Flavobacterium_sp._A33_bc77__testmultiplegenomes.RAST.CDS.1218 or Flavobacterium_sp._A33_bc77__testmultiplegenomes.RAST.CDS.1186

3. chorismate:L-glutamine aminotransferase, EC 2.6.1.85
   L-Glutamine + Chorismate ⇌ L-Glutamate + ADC  (cytosol_0)
   Genes: Flavobacterium_sp._A33_bc77__testmultiplegenomes.RAST.CDS.1190 or (Flavobacterium_sp._A33_bc77__testmultiplegenomes.RAST.CDS.1056 or Flavobacterium_sp._A33_bc77__testmultiplegenomes.RAST.CDS.1057)

4. 7,8-dihydropteroate:L-glutamate ligase (ADP-forming), EC 6.3.2.12, 6.3.2.17
   ATP + L-Glutamate + Dihydropteroate → ADP + Phosphate + H+ + Dihydrofolate  (cytosol_0)
   Genes: Flavobacterium_sp._A33_bc77__testmultiplegenomes.RAST.CDS.3089 and Flavobacterium_sp._A33_bc77__testmultiplegenomes.RAST.CDS.3089

5. 4-amino-4-deoxychorismate pyruvate-lyase, EC 4.1.3.38
   ADC → Pyruvate + H+ + ABEE  (cytosol_0)
   Genes: Flavobacterium_sp._A33_bc77__testmultiplegenomes.RAST.CDS.3437

6. 2 amino 4 hydroxy 6 hydroxymethyl 7 8 dihydropteridine diphosphate 4 aminobenzoate 2 amino 4 hydroxydihydropteridine 6 methenyltransferase, EC 2.5.1.15
   ABEE + 2-Amino-4-hydroxy-6-hydroxymethyl-7-8-dihydropteridinediphosphate → PPi + H+ + Dihydropteroate  (cytosol_0)
   Genes: Flavobacterium_sp._A33_bc77__testmultiplegenomes.RAST.CDS.1282 or Flavobacterium_sp._A33_bc77__testmultiplegenomes.RAST.CDS.2011

7. 2 amino 4 hydroxy 6 hydroxymethyl 7 8 dihydropteridine 4 aminobenzoate 2 amino 4 hydroxydihydropteridine 6 methenyltransferase, EC 2.5.1.15
   ABEE + 6-hydroxymethyl dihydropterin ⇌ H2O + Dihydropteroate  (cytosol_0)
   Genes: Flavobacterium_sp._A33_bc77__testmultiplegenomes.RAST.CDS.1282 or Flavobacterium_sp._A33_bc77__testmultiplegenomes.RAST.CDS.2011

8. GTP 8 9 hydrolase, EC 3.5.4.16
   H2O + GTP → Formamidopyrimidine nucleoside triphosphate  (cytosol_0)
   Genes: Flavobacterium_sp._A33_bc77__testmultiplegenomes.RAST.CDS.3489 or Flavobacterium_sp._A33_bc77__testmultiplegenomes.RAST.CDS.3909 or Flavobacterium_sp._A33_bc77__testmultiplegenomes.RAST.CDS.3564

9. formamidopyrimidine nucleoside triphosphate amidohydrolase, EC 3.5.4.16
   H2O + Formamidopyrimidine nucleoside triphosphate ⇌ Formate + H+ + 2,5-Diaminopyrimidine nucleoside triphosphate  (cytosol_0)
   Genes: Flavobacterium_sp._A33_bc77__testmultiplegenomes.RAST.CDS.3909 or Flavobacterium_sp._A33_bc77__testmultiplegenomes.RAST.CDS.3489 or Flavobacterium_sp._A33_bc77__testmultiplegenomes.RAST.CDS.3564

10. 2 5 Diaminopyrimidine nucleoside triphosphate mutase, EC 3.5.4.16
   2,5-Diaminopyrimidine nucleoside triphosphate ⇌ 2,5-Diamino-6-(5'-triphosphoryl-3',4'-trihydroxy-2'-oxopentyl)- amino-4-oxopyrimidine  (cytosol_0)
   Genes: Flavobacterium_sp._A33_bc77__testmultiplegenomes.RAST.CDS.3909 or Flavobacterium_sp._A33_bc77__testmultiplegenomes.RAST.CDS.3489 or Flavobacterium_sp._A33_bc77__testmultiplegenomes.RAST.CDS.3564

11. 2 Amino 4 hydroxy 6 erythro 1 2 3 trihydroxypropyl dihydropteridine triphosphate hydrolase, EC 3.5.4.16
   2,5-Diamino-6-(5'-triphosphoryl-3',4'-trihydroxy-2'-oxopentyl)- amino-4-oxopyrimidine → H2O + 7,8-Dihydroneopterin 3'-triphosphate  (cytosol_0)
   Genes: Flavobacterium_sp._A33_bc77__testmultiplegenomes.RAST.CDS.3389 or (Flavobacterium_sp._A33_bc77__testmultiplegenomes.RAST.CDS.3489 or Flavobacterium_sp._A33_bc77__testmultiplegenomes.RAST.CDS.3909 or Flavobacterium_sp._A33_bc77__testmultiplegenomes.RAST.CDS.3564)

12. 2 amino 4 hydroxy 6 erythro 1 2 3 trihydroxypropyl dihydropteridine triphosphate lyase, EC 4.2.3.12
   7,8-Dihydroneopterin 3'-triphosphate ⇌ Triphosphate + 6-Pyruvoyltetrahydropterin  (cytosol_0)
   Genes: Flavobacterium_sp._A33_bc77__testmultiplegenomes.RAST.CDS.3321

13. 2 Amino 4 hydroxy 6 erythro 1 2 3 trihydroxypropyl dihydropteridine triphosphate phosphohydrolase alkaline optimum, EC 3.1.3.1
   3 H2O + 7,8-Dihydroneopterin 3'-triphosphate → 3 Phosphate + 3 H+ + Dihydroneopterin  (cytosol_0)
   Genes: Flavobacterium_sp._A33_bc77__testmultiplegenomes.RAST.CDS.3908 or Flavobacterium_sp._A33_bc77__testmultiplegenomes.RAST.CDS.3368 or Flavobacterium_sp._A33_bc77__testmultiplegenomes.RAST.CDS.69 or Flavobacterium_sp._A33_bc77__testmultiplegenomes.RAST.CDS.3657 or Flavobacterium_sp._A33_bc77__testmultiplegenomes.RAST.CDS.458

14. 2 amino 4 hydroxy 6 D erythro 1 2 3 trihydroxypropyl 7 8 dihydropteridine glycolaldehyde lyase, EC 4.1.2.25
   Dihydroneopterin ⇌ Glycolaldehyde + 6-hydroxymethyl dihydropterin  (cytosol_0)
   Genes: Flavobacterium_sp._A33_bc77__testmultiplegenomes.RAST.CDS.2528

15. ATP 2 amino 4 hydroxy 6 hydroxymethyl 7 8 dihydropteridine 6 pyrophosphotransferase, EC 2.7.6.3
   ATP + 6-hydroxymethyl dihydropterin → AMP + H+ + 2-Amino-4-hydroxy-6-hydroxymethyl-7-8-dihydropteridinediphosphate  (cytosol_0)
   Genes: Flavobacterium_sp._A33_bc77__testmultiplegenomes.RAST.CDS.2011

Subsystem: Folate biosynthesis